Cofactor recycling in an organism or community that the file does not name
Subsystem of nanno_CCMP537_ori (svooss/iSO1949_N_oceanica-GEM), a genome-scale metabolic model of an organism or community that the file does not name. It holds 4 reactions and 7 genes.

1. ferrocytochrome c recycle, chloroplast
   Ferricytochrome c <-> Ferrocytochrome c  (H)
   Genes: 537_petJ_1_cp or 537_petJ_2_cp or evm.model.NODE_11544_length_60322_cov_49.109230.16

2. ferrocytochrome b5 recycle, cytosol
   Ferricytochrome b5 <-> Ferrocytochrome b5  (cytoplasm)
   Genes: evm.model.NODE_8291_length_32038_cov_42.895561.3

3. electron transfer flavoprotein
   Electron transfer flavoprotein oxidized + Flavin adenine dinucleotide reduced -> Electron transfer flavoprotein reduced + Flavin adenine dinucleotide oxidized  (mitochondrion)
   Genes: evm.model.NODE_21776_length_102605_cov_24.467833.9 and evm.model.NODE_8245_length_2505_cov_26.766466.1

4. Electron transfer flavoprotein-ubiquinone oxidoreductase
   Electron transfer flavoprotein reduced + Ubiquinone -> Electron transfer flavoprotein oxidized + Ubiquinol  (mitochondrion)
   Genes: NSV4U002157.m.17920

Genes: 537_petJ_1_cp, 537_petJ_2_cp, evm.model.NODE_11544_length_60322_cov_49.109230.16, evm.model.NODE_8291_length_32038_cov_42.895561.3, evm.model.NODE_21776_length_102605_cov_24.467833.9, evm.model.NODE_8245_length_2505_cov_26.766466.1, NSV4U002157.m.17920